Biotin metabolism in Staphylococcus aureus (strain MRSA ST398 / isolate S0385)
Subsystem of Path2Models BMID000000142353, a genome-scale metabolic model of Staphylococcus aureus (strain MRSA ST398 / isolate S0385). It holds 15 reactions and 10 genes.
The model assigns no subsystems; reactions are grouped by the KEGG pathway of their KEGG reaction, so a group may be only a fragment of its pathway. Arrows are two-way because the pipeline did not curate directions.

1. Biotinyl-5'-AMP:apo-[carboxylase] ligase (AMP-forming) (MNXR48741_i), EC 6.3.4.10, 6.3.4.11, 6.3.4.15, 6.3.4.9
   H(+) + AMP + Holo-[carboxylase] ⇌ biotinyl-5'-AMP + Apo-[carboxylase]  (intracellular)
   Genes: SAPIG1456
   KEGG R05145

2. biotin:CoA ligase (AMP-forming) (MNXR934_i), EC 6.2.1.11, 6.3.4.10, 6.3.4.11, 6.3.4.15, 6.3.4.9
   H(+) + ATP + biotin ⇌ diphosphate(3-) + biotinyl-5'-AMP  (intracellular)
   Genes: SAPIG1456
   KEGG R01074

3. dethiobiotin:sulfur sulfurtransferase (MNXR59220_i), EC 2.8.1.6
   2 H(+) + dethiobiotin(1-) + 2 S-adenosyl-L-methionine + 2 e(-) + a sulfur acceptor ⇌ biotin + 2 5'-deoxyadenosine + 2 L-methionine zwitterion  (intracellular)
   Genes: SAPIG2478
   KEGG R01078

4. 7,8-Diaminononanoate:carbon-dioxide cyclo-ligase (MNXR1455_i), EC 6.3.3.3
   3 H(+) + dethiobiotin(1-) + ADP + phosphate ⇌ 7,8-diaminononanoate cation + CO(2) + ATP  (intracellular)
   Genes: SAPIG2480
   KEGG R03182

5. 6-Carboxyhexanoyl-CoA:L-alanine C-carboxyhexanoyltransferase (decarboxylating) (MNXR733_i), EC 2.3.1.47
   H(+) + L-alanine zwitterion + pimeloyl-CoA(5-) ⇌ 8-amino-7-oxononanoic acid zwitterion + CoA + CO(2)  (intracellular)
   Genes: SAPIG2477
   KEGG R03210

6. S-Adenosyl-L-methionine:8-amino-7-oxononanoate aminotransferase (MNXR700_i), EC 2.6.1.62
   8-amino-7-oxononanoic acid zwitterion + S-adenosyl-L-methionine ⇌ 7,8-diaminononanoate cation + S-adenosyl-4-methylthio-2-oxobutanoate  (intracellular)
   Genes: SAPIG2479
   KEGG R03231

7. RXN-11484.c (MNXR61376_i), EC 2.3.1.47
   8-amino-7-oxononanoic acid zwitterion + CO(2) + holo-[acyl-carrier protein] ⇌ Pimelyl-[acyl-carrier protein] + L-alanine zwitterion  (intracellular)
   Genes: SAPIG2477
   KEGG R10124

8. glutaryl-[acp]-methyl-ester:malonyl-[acyl-carrier protein] C-acyltransferase (decarboxylating) (MNXR61371_i), EC 2.3.1.179, 2.3.1.41
   CO(2) + holo-[acyl-carrier protein] + 3-Ketopimeloyl-[acp] methyl ester ⇌ carboxyacetyl-[acyl-carrier protein] + Glutaryl-[acp] methyl ester  (intracellular)
   Genes: SAPIG0980
   KEGG R10119

9. glutaryl-[acp]-methyl-ester:NADP+ oxidoreductase (MNXR61370_i), EC 1.3.1.10
   H(+) + NADPH + Enoylglutaryl-[acp] methyl ester ⇌ NADP(+) + Glutaryl-[acp] methyl ester  (intracellular)
   Genes: SAPIG1006
   KEGG R10118

10. 3-hydroxyglutaryl-[acp]-methyl-ester:NADP+ oxidoreductase (MNXR61368_i), EC 1.1.1.100
   H(+) + NADPH + 3-Ketoglutaryl-[acp] methyl ester ⇌ NADP(+) + 3-Hydroxyglutaryl-[acp] methyl ester  (intracellular)
   Genes: SAPIG1230 or SAPIG1282
   KEGG R10116

11. 3-hydroxyglutaryl-[acp]-methyl-ester hydro-lyase (MNXR61369_i), EC 4.2.1.59
   H2O + Enoylglutaryl-[acp] methyl ester ⇌ 3-Hydroxyglutaryl-[acp] methyl ester  (intracellular)
   Genes: SAPIG2141
   KEGG R10117

12. 3-hydroxypimeloyl-[acp]-methyl-ester:NADP+ oxidoreductase (MNXR61372_i), EC 1.1.1.100
   H(+) + NADPH + 3-Ketopimeloyl-[acp] methyl ester ⇌ NADP(+) + 3-Hydroxypimeloyl-[acp] methyl ester  (intracellular)
   Genes: SAPIG1230 or SAPIG1282
   KEGG R10120

13. 3-hydroxypimeloyl-[acp]-methyl-ester hydro-lyase (MNXR61373_i), EC 4.2.1.59
   H2O + Enoylpimeloyl-[acp] methyl ester ⇌ 3-Hydroxypimeloyl-[acp] methyl ester  (intracellular)
   Genes: SAPIG2141
   KEGG R10121

14. pimelyl-[acyl-carrier protein]-methyl-ester:NADP+ oxidoreductase (MNXR61374_i), EC 1.3.1.10
   H(+) + NADPH + Enoylpimeloyl-[acp] methyl ester ⇌ Pimelyl-[acyl-carrier protein] methyl ester + NADP(+)  (intracellular)
   Genes: SAPIG1006
   KEGG R10122

15. malonyl-[acyl-carrier protein]-methyl-ester:malonyl-[acyl-carrier protein] C-acyltransferase (MNXR61367_i), EC 2.3.1.179, 2.3.1.41
   CO(2) + holo-[acyl-carrier protein] + 3-Ketoglutaryl-[acp] methyl ester ⇌ carboxyacetyl-[acyl-carrier protein] + Malonyl-[acp] methyl ester  (intracellular)
   Genes: SAPIG0980
   KEGG R10115